filtered-Reactions.tbl (DriesClose/Validation-PaRMMoSaHN): ubiquinol-6 biosynthesis from 4-hydroxybenzoate (eukaryotic)
Organism: an organism or community that the file does not name
4 reactions and 1 gene.

- S-Adenosyl-L-methionine + 2-Hexaprenyl-6-methoxy-1,4-benzoquinone -> H+ + S-Adenosyl-homocysteine + 2-Hexaprenyl-3-methyl-6-methoxy-1,4-benzoquinone in the cytosol. rxn03391 (EC 2.1.1.201), encoded by KDHFCO_03975. KEGG R04983; MetaNetX MNXR109269.
- S-Adenosyl-L-methionine + 2-Octaprenyl-6-methoxy-1,4-benzoquinone -> H+ + S-Adenosyl-homocysteine + 2-Octaprenyl-3-methyl-6-methoxy-1,4-benzoquinone in the cytosol. rxn03397_c0 (EC 2.1.1.201), encoded by KDHFCO_03975. KEGG R04990; MetaNetX MNXR105158.
- S-Adenosyl-L-methionine + 2-Octaprenyl-6-methoxy-1,4-benzoquinol -> H+ + S-Adenosyl-homocysteine + 2-Octaprenyl3-methyl-6-methoxy- 1,4-benzoquinol in the cytosol. 2-Octaprenyl-6-methoxy-benzoquinol methylase (EC 2.1.1.201), encoded by KDHFCO_03975.
- S-Adenosyl-L-methionine + 2-Polyprenyl-6-methoxy-1,4-benzoquinone -> H+ + S-Adenosyl-homocysteine + 2-Polyprenyl-3-methyl-6-methoxy-1,4-benzoquinone in the cytosol. R08774 (EC 2.1.1.201), encoded by KDHFCO_03975.